Pyrimidine catabolism in an organism or community that the file does not name
Subsystem of SRR9220210.asm1 (Gibbons-Lab/2021_microbiome_course_data), a genome-scale metabolic model of an organism or community that the file does not name. It holds 6 reactions and 2 genes.
The model file names no subsystems; reactions are grouped by the subsystem or pathway that their identifiers have in BiGG, VMH, KEGG or MetaCyc, so a group may be only a fragment of its pathway.

- 5,6-dihydrouracil + H2O -> N-Carbamoyl-beta-alanine + H+ in the cytosol. Dihydropyrimidinase (5,6-dihydrouracil) (EC 3.5.2.2), encoded by k141_75_23.
- N-Carbamoyl-beta-alanine + H2O + 2 H+ -> Beta-Alanine + CO2 + Ammonium in the cytosol. B-ureidopropionase (EC 3.5.1.6), no gene assigned.
- 5,6-Dihydrothymine + H2O -> 3-Ureidoisobutyrate + H+ in the cytosol. Dihydropyrimidinase (dihydrothymine) (EC 3.5.2.2), encoded by k141_75_23.
- 3-Ureidoisobutyrate + H2O + 2 H+ -> D-3-Amino-isobutanoate + CO2 + Ammonium in the cytosol. Beta-ureidopropionase (D-3-amino-isobutanoate forming), no gene assigned.
- 5,6-dihydrouracil + NADP+ <-> H+ + NADPH + Uracil in the cytosol. Dihydrouracil dehydrogenase (NADP) (EC 1.3.1.2), encoded by k141_149_6.
- 5,6-Dihydrothymine + NADP+ <-> H+ + NADPH + Thymine in the cytosol. Dihydrothymin dehydrogenase (NADP) (EC 1.3.1.2), encoded by k141_149_6.

Genes: k141_75_23, k141_149_6